One subsystem of NT5032 (franciscozorrilla/melanie_screen_GEMs), a genome-scale metabolic model of an organism or community that the file does not name: 13 reactions.
The model file names no subsystems; reactions are grouped by the subsystem or pathway that their identifiers have in BiGG, VMH, KEGG or MetaCyc, so a group may be only a fragment of its pathway.

1. Palmitoyl CoA desaturase  n C160CoA   n C161CoA, EC 1.14.19.1
   H+ + Nicotinamide adenine dinucleotide phosphate - reduced + O2 + Palmitoyl-CoA (n-C16:0CoA) → 2 H2O + Hexadecenoyl-CoA (n-C16:1CoA) + Nicotinamide adenine dinucleotide phosphate  (cytosol)

2. Stearoyl CoA desaturase  n C180CoA   n C181CoA, EC 1.14.19.1
   H+ + Nicotinamide adenine dinucleotide phosphate - reduced + O2 + Stearoyl-CoA (n-C18:0CoA) → 2 H2O + Nicotinamide adenine dinucleotide phosphate + Octadecenoyl-CoA (n-C18:1CoA)  (cytosol)

3. Fatty acid oxidation (tetradecanoate)
   ATP + 7 Coenzyme A + 6 Flavin adenine dinucleotide oxidized + 6 H2O + 6 Nicotinamide adenine dinucleotide + Tetradecanoate (n-C14:0) → 7 Acetyl-CoA + AMP + 6 Flavin adenine dinucleotide reduced + 6 H+ + 6 Nicotinamide adenine dinucleotide - reduced + Diphosphate  (cytosol)

4. FAO11
   ATP + 8 Coenzyme A + 6 Flavin adenine dinucleotide oxidized + 7 H2O + Hexadecenoate (n-C16:1) + 7 Nicotinamide adenine dinucleotide → 8 Acetyl-CoA + AMP + 6 Flavin adenine dinucleotide reduced + 7 H+ + 7 Nicotinamide adenine dinucleotide - reduced + Diphosphate  (cytosol)

5. Fatty acid synthase  n C160, EC 2.3.1.85
   3 H+ + Malonyl-CoA + 2 Nicotinamide adenine dinucleotide phosphate - reduced + Tetradecanoate (n-C14:0) → CO2 + Coenzyme A + H2O + Hexadecanoate (n-C16:0) + 2 Nicotinamide adenine dinucleotide phosphate  (cytosol)

6. Fatty acid oxidation (n-C16:0)
   ATP + 8 Coenzyme A + 7 Flavin adenine dinucleotide oxidized + 7 H2O + Hexadecanoate (n-C16:0) + 7 Nicotinamide adenine dinucleotide → 8 Acetyl-CoA + AMP + 7 Flavin adenine dinucleotide reduced + 7 H+ + 7 Nicotinamide adenine dinucleotide - reduced + Diphosphate  (cytosol)

7. Fatty acid synthase  n C181
   4 H+ + Hexadecanoate (n-C16:0) + Malonyl-CoA + 3 Nicotinamide adenine dinucleotide phosphate - reduced + O2 → CO2 + Coenzyme A + 3 H2O + 3 Nicotinamide adenine dinucleotide phosphate + Octadecenoate (n-C18:1)  (cytosol)

8. FAO10
   ATP + 9 Coenzyme A + 7 Flavin adenine dinucleotide oxidized + 8 H2O + 8 Nicotinamide adenine dinucleotide + Octadecenoate (n-C18:1) → 9 Acetyl-CoA + AMP + 7 Flavin adenine dinucleotide reduced + 8 H+ + 8 Nicotinamide adenine dinucleotide - reduced + Diphosphate  (cytosol)

9. PLCD
   H2O + Phosphatidyl 1D myo inositol → 1,2-Diacyl-sn-glycerol (dihexadecanoyl, n-C16:0) + H+ + 1D-myo-Inositol 1-phosphate  (cytosol)

10. PLIPA1E160, EC 3.1.1.32
   H2O + Phosphatidylethanolamine (dihexadecanoyl, n-C16:0) → 2-Acyl-sn-glycero-3-phosphoethanolamine (n-C16:0) + H+ + Hexadecanoate (n-C16:0)  (cytosol)

11. PLIPA1E180, EC 3.1.1.32
   H2O + Phosphatidylethanolamine (dioctadecanoyl, n-C18:0) → 2-Acyl-sn-glycero-3-phosphoethanolamine (n-C18:0) + H+ + Octadecanoate (n-C18:0)  (cytosol)

12. Fatty acid oxidation (octadecanoate)
   ATP + 9 Coenzyme A + 8 Flavin adenine dinucleotide oxidized + 8 H2O + 8 Nicotinamide adenine dinucleotide + Octadecanoate (n-C18:0) → 9 Acetyl-CoA + AMP + 8 Flavin adenine dinucleotide reduced + 8 H+ + 8 Nicotinamide adenine dinucleotide - reduced + Diphosphate  (cytosol)

13. FAS200
   3 H+ + Malonyl-CoA + 2 Nicotinamide adenine dinucleotide phosphate - reduced + Octadecanoate (n-C18:0) → CO2 + Coenzyme A + H2O + 2 Nicotinamide adenine dinucleotide phosphate + Arachidic acid  (cytosol)

Subsystem: Fatty Acid Metabolism